Biosynthesis of secondary metabolites - Burkholderia thailandensis 2002721643 (part 2 of 3)
KEGG pathway bthl01110
Organism: Burkholderia thailandensis 2002721643 (Prokaryotes > Bacteria > Betaproteobacteria > Burkholderia)
The steps and any description are KEGG's general ones. This genome's genes are matched to them by orthology.

Lysine biosynthesis, DAP aminotransferase pathway, aspartate => lysine (module M00527, partly present):
5. 2,3,4,5-Tetrahydrodipicolinate <=> LL-2,6-Diaminoheptanedioate. Reaction R07613. No gene is listed for this step.
6. LL-2,6-Diaminoheptanedioate <=> meso-2,6-Diaminoheptanedioate (R02735, EC 5.1.1.7). Catalysed by diaminopimelate epimerase: dapF (BG87_367).
7. meso-2,6-Diaminoheptanedioate <=> L-Lysine. meso-2,6-Diaminoheptanedioate <=> L-Lysine + CO2 (R00451, EC 4.1.1.20). Catalysed by diaminopimelate decarboxylase: BG87_4833, lysA (BG87_855).

Ornithine-ammonia cycle (module M00978, partly present):
1. Ammonia <=> L-Glutamine. ATP + L-Glutamate + Ammonia <=> ADP + Orthophosphate + L-Glutamine (R00253, EC 6.3.1.2). Catalysed by glutamine synthetase: BG87_1733, glnA (BG87_1749), BG87_4686.
2. L-Glutamine <=> Carbamoyl phosphate. 2 ATP + L-Glutamine + HCO3- + H2O <=> 2 ADP + Orthophosphate + L-Glutamate + Carbamoyl phosphate (R00575, EC 6.3.5.5). Catalysed by carbamoyl-phosphate synthase large subunit: carB (BG87_2678); carbamoyl-phosphate synthase small subunit: carA (BG87_2680).
3. Carbamoyl phosphate <=> L-Citrulline. Carbamoyl phosphate + L-Ornithine <=> Orthophosphate + L-Citrulline (R01398, EC 2.1.3.3). Catalysed by ornithine carbamoyltransferase: argF (BG87_2285), argF (BG87_3164).
4. L-Citrulline <=> N-(L-Arginino)succinate. ATP + L-Citrulline + L-Aspartate <=> AMP + Diphosphate + N-(L-Arginino)succinate (R01954, EC 6.3.4.5). Catalysed by argininosuccinate synthase: argG (BG87_261).
5. N-(L-Arginino)succinate <=> L-Arginine. N-(L-Arginino)succinate <=> Fumarate + L-Arginine (R01086, EC 4.3.2.1). Catalysed by argininosuccinate lyase: BG87_1880, argH (BG87_3034).
6. L-Arginine <=> CO2 + Ammonia. Reaction R13308. No gene is listed for this step.

C10-C20 isoprenoid biosynthesis, bacteria (module M00364, partly present):
1. Dimethylallyl diphosphate + Isopentenyl diphosphate <=> Geranyl diphosphate. Dimethylallyl diphosphate + Isopentenyl diphosphate <=> Diphosphate + Geranyl diphosphate (R01658, EC 2.5.1.1). Catalysed by farnesyl diphosphate synthase: BG87_3361.
2. Geranyl diphosphate + Isopentenyl diphosphate <=> trans,trans-Farnesyl diphosphate. Geranyl diphosphate + Isopentenyl diphosphate <=> Diphosphate + trans,trans-Farnesyl diphosphate (R02003, EC 2.5.1.10). Catalysed by farnesyl diphosphate synthase: BG87_3361.
3. trans,trans-Farnesyl diphosphate + Isopentenyl diphosphate <=> Geranylgeranyl diphosphate. Reaction R02061. No gene is listed for this step.

Further reactions:
* trans,trans-Farnesyl diphosphate <=> Presqualene diphosphate. 2 trans,trans-Farnesyl diphosphate <=> Diphosphate + Presqualene diphosphate (R00702, EC 2.5.1.21). Catalysed by farnesyl-diphosphate farnesyltransferase: BG87_4897.
* Presqualene diphosphate <=> Squalene. Presqualene diphosphate + NADPH + H+ <=> Diphosphate + Squalene + NADP+ (R02872, EC 2.5.1.21). Catalysed by farnesyl-diphosphate farnesyltransferase: BG87_4897.
* 3-Oxo-OPC8-CoA <=> OPC6-CoA. OPC6-CoA + Acetyl-CoA <=> CoA + 3-Oxo-OPC8-CoA (R07891, EC 2.3.1.16). Catalysed by acetyl-CoA acyltransferase: BG87_2048, BG87_3326.
* 3-Oxo-OPC6-CoA <=> OPC4-CoA. OPC4-CoA + Acetyl-CoA <=> CoA + 3-Oxo-OPC6-CoA (R07895, EC 2.3.1.16). Catalysed by acetyl-CoA acyltransferase: BG87_2048, BG87_3326.
* 3-Oxo-OPC4-CoA <=> (+)-7-Isojasmonic acid CoA. (+)-7-Isojasmonic acid CoA + Acetyl-CoA <=> CoA + 3-Oxo-OPC4-CoA (R07899, EC 2.3.1.16). Catalysed by acetyl-CoA acyltransferase: BG87_2048, BG87_3326.
* Geranylgeranyl diphosphate <=> Prephytoene diphosphate. 2 Geranylgeranyl diphosphate <=> Diphosphate + Prephytoene diphosphate (R02065, EC 2.5.1.32). Catalysed by 15-cis-phytoene synthase: hpnD (BG87_2006).
* Prephytoene diphosphate <=> 15-cis-Phytoene. Prephytoene diphosphate <=> Diphosphate + 15-cis-Phytoene (R04218, EC 2.5.1.32). Catalysed by 15-cis-phytoene synthase: hpnD.
* Acetyl-CoA <=> Acetoacetyl-CoA. 2 Acetyl-CoA <=> CoA + Acetoacetyl-CoA (R00238, EC 2.3.1.16, 2.3.1.9). Catalysed by acetyl-CoA C-acetyltransferase: BG87_198, BG87_2048, BG87_2156, BG87_2161, BG87_482; acetyl-CoA acyltransferase: BG87_2048, BG87_3326.
* trans-Anhydromevalonate 5-phosphate <=> Isopentenyl phosphate. trans-Anhydromevalonate 5-phosphate <=> Isopentenyl phosphate + CO2 (R12895, EC 4.1.1.126). Catalysed by flavin prenyltransferase: BG87_951.
* Chorismate <=> Isochorismate (R01717, EC 5.4.4.2). Catalysed by salicylate biosynthesis isochorismate synthase: BG87_4574.
* 2-Phosphoglycolate <=> Glycolate. 2-Phosphoglycolate + H2O <=> Glycolate + Orthophosphate (R01334, EC 3.1.3.18). Catalysed by phosphoglycolate phosphatase: BG87_1607, BG87_3843, gph (BG87_977).
* Glycolate + Oxygen <=> Glyoxylate + Hydrogen peroxide (R00475, EC 1.1.3.15). Catalysed by glycolate dehydrogenase FAD-linked subunit: BG87_1180; glycolate dehydrogenase FAD-binding subunit: BG87_1179; glycolate dehydrogenase iron-sulfur subunit: BG87_1178.
* Hydrogen peroxide <=> Oxygen. 2 Hydrogen peroxide <=> Oxygen + 2 H2O (R00009, EC 1.11.1.6). Catalysed by catalase: BG87_473.
* Glyoxylate + L-Glutamate <=> 2-Oxoglutarate + Glycine. Glycine + 2-Oxoglutarate <=> Glyoxylate + L-Glutamate (R00372, EC 2.6.1.-). Catalysed by 2-aminoadipate transaminase: BG87_2944, BG87_3641.
* Glycine <=> L-Serine. 5,10-Methylenetetrahydrofolate + Glycine + H2O <=> Tetrahydrofolate + L-Serine (R00945, EC 2.1.2.1). Catalysed by glycine hydroxymethyltransferase: BG87_1267, glyA2 (BG87_4609).
* Hydroxypyruvate <=> D-Glycerate. D-Glycerate + NAD+ <=> Hydroxypyruvate + NADH + H+ (R01388, EC 1.1.1.81). Catalysed by glyoxylate/hydroxypyruvate/2-ketogluconate reductase: BG87_1598, ghrB (BG87_2198); glyoxylate/hydroxypyruvate reductase: BG87_228.
* Hydroxypyruvate <=> D-Glycerate. D-Glycerate + NADP+ <=> Hydroxypyruvate + NADPH + H+ (R01392, EC 1.1.1.79, 1.1.1.81). Catalysed by glyoxylate/hydroxypyruvate/2-ketogluconate reductase: BG87_1598, ghrB; glyoxylate/hydroxypyruvate reductase: BG87_228.
* Glycine <=> Ammonia. Glycine + Tetrahydrofolate + NAD+ <=> 5,10-Methylenetetrahydrofolate + Ammonia + CO2 + NADH + H+ (R01221, EC 1.4.1.27). Catalysed by glycine cleavage system P protein (glycine dehydrogenase): gcvP (BG87_630); dihydrolipoyl dehydrogenase: lpdA (BG87_1771), lpdA (BG87_2449), lpdA (BG87_5045); glycine cleavage system T protein (aminomethyltransferase): gcvT (BG87_628); glycine cleavage system H protein: gcvH (BG87_629).
* Demethylmenaquinol <=> Menaquinol. Demethylmenaquinol + S-Adenosyl-L-methionine <=> Menaquinol + S-Adenosyl-L-homocysteine (R09736, EC 2.1.1.163). Catalysed by demethylmenaquinone methyltransferase / 2-methoxy-6-polyprenyl-1,4-benzoquinol methylase: BG87_3339.
* 3,4-Dihydroxy-L-phenylalanine <=> 4,5-seco-Dopa. 3,4-Dihydroxy-L-phenylalanine + Oxygen <=> 4,5-seco-Dopa (R08836, EC 1.13.11.-). Catalysed by 4,5-DOPA dioxygenase extradiol: BG87_950.
* D-Fructose 6-phosphate <=> D-Mannose 6-phosphate. D-Mannose 6-phosphate <=> D-Fructose 6-phosphate (R00772, EC 5.3.1.8). Catalysed by mannose-1-phosphate guanylyltransferase / mannose-6-phosphate isomerase: BG87_1212, BG87_20, BG87_5669.
* D-Mannose 6-phosphate <=> D-Mannose 1-phosphate (R01818, EC 5.4.2.8). Catalysed by phosphomannomutase / phosphoglucomutase: BG87_1385.
* D-Mannose 1-phosphate <=> GDP-mannose. GTP + D-Mannose 1-phosphate <=> Diphosphate + GDP-mannose (R00885, EC 2.7.7.13). Catalysed by mannose-1-phosphate guanylyltransferase / mannose-6-phosphate isomerase: BG87_1212, BG87_20, BG87_5669.
* Uroporphyrinogen III <=> Precorrin 2. 2 S-Adenosyl-L-methionine + Uroporphyrinogen III <=> 2 S-Adenosyl-L-homocysteine + Precorrin 2 (R03194, EC 2.1.1.107). Catalysed by uroporphyrin-III C-methyltransferase: cobA (BG87_3078), cobA (BG87_3907); uroporphyrinogen III methyltransferase / synthase: BG87_3025.
* Anthranilate <=> Anthraniloyl-CoA. ATP + Anthranilate + CoA <=> AMP + Diphosphate + Anthraniloyl-CoA (R00982, EC 6.2.1.32). Catalysed by 2-aminobenzoate-CoA ligase: BG87_4675.
* Anthraniloyl-CoA <=> 2-Methylquinolin-4-ol. Anthraniloyl-CoA + 2 Malonyl-CoA <=> 2-Methylquinolin-4-ol + 3 CO2 + 3 CoA (R12049, EC 2.3.1.-). Catalysed by acyl carrier protein: acpP (BG87_1618), BG87_3589.
* Indoleglycerol phosphate <=> Indole. Indoleglycerol phosphate <=> Indole + D-Glyceraldehyde 3-phosphate (R02340, EC 4.2.1.20). Catalysed by tryptophan synthase alpha chain: trpA; tryptophan synthase beta chain: trpB.
* L-Methionine <=> S-Adenosyl-L-methionine. Orthophosphate + Diphosphate + S-Adenosyl-L-methionine <=> ATP + L-Methionine + H2O (R00177, EC 2.5.1.6). Catalysed by S-adenosylmethionine synthetase: metK (BG87_365).
* (2-Aminobenzoyl)acetyl-CoA <=> (2-Aminobenzoyl)acetate. (2-Aminobenzoyl)acetyl-CoA + H2O <=> (2-Aminobenzoyl)acetate + CoA (R11542, EC 3.1.2.32). Catalysed by 2-aminobenzoylacetyl-CoA thioesterase: BG87_4671.
* L-4-Hydroxyphenylglycine + L-Arginine + L-Serine <=> Nocardicin G. 5 ATP + 3 L-4-Hydroxyphenylglycine + L-Arginine + L-Serine + H2O <=> 5 AMP + 5 Diphosphate + Nocardicin G + L-4-Hydroxyphenylglycyl-L-arginine (R10880). Catalysed by MbtH protein: BG87_2327.
* Phosphoenolpyruvate <=> 3-Phosphonopyruvate (R00661, EC 5.4.2.9). Catalysed by phosphoenolpyruvate phosphomutase: aepX (BG87_4647).
* 3-Phosphonopyruvate <=> Phosphonoacetaldehyde. 3-Phosphonopyruvate <=> Phosphonoacetaldehyde + CO2 (R04053, EC 4.1.1.82). Catalysed by phosphonopyruvate decarboxylase: aepY (BG87_4648).
* ADP-glucose <=> Amylose. ADP-glucose + Amylose <=> ADP + Amylose (R02421, EC 2.4.1.21). Catalysed by starch synthase: glgA (BG87_3684).
* Amylose <=> Starch (R02110, EC 2.4.1.18). Catalysed by 1,4-alpha-glucan branching enzyme: glgB (BG87_3683).
* L-Serine <=> O-Acetyl-L-serine. L-Serine + Acetyl-CoA <=> O-Acetyl-L-serine + CoA (R00586, EC 2.3.1.30). Catalysed by serine O-acetyltransferase: cysE (BG87_1845), BG87_5159.
* Prephenate <=> L-Arogenate. Oxaloacetate + L-Arogenate <=> L-Aspartate + Prephenate (R01731, EC 2.6.1.57). Catalysed by aromatic-amino-acid transaminase: BG87_4336, BG87_4772, BG87_5025.
* L-Arogenate <=> L-Phenylalanine. L-Arogenate <=> L-Phenylalanine + H2O + CO2 (R00691, EC 4.2.1.51, 4.2.1.91). Catalysed by cyclohexadienyl dehydratase: BG87_582; chorismate mutase / prephenate dehydratase: pheA.
* 3-Dehydroshikimate <=> 3,4-Dihydroxybenzoate. 3-Dehydroshikimate <=> 3,4-Dihydroxybenzoate + H2O (R01627, EC 4.2.1.118). Catalysed by 3-dehydroshikimate dehydratase: BG87_4796.
* L-Glutamate + L-Cysteine => gamma-L-Glutamyl-L-cysteine. ATP + L-Glutamate + L-Cysteine <=> ADP + Orthophosphate + gamma-L-Glutamyl-L-cysteine (R00894, EC 6.3.2.2). Catalysed by glutamate---cysteine ligase: gshA (BG87_134), gshA (BG87_457).
* L-Histidine => Hercynine. L-Histidine + 3 S-Adenosyl-L-methionine + H+ <=> Hercynine + 3 S-Adenosyl-L-homocysteine (R01169, EC 2.1.1.44). Catalysed by L-histidine Nalpha-methyltransferase: egtD (BG87_4458).
* trans,trans-Farnesyl diphosphate <=> di-trans,poly-cis-Undecaprenyl diphosphate. trans,trans-Farnesyl diphosphate + 8 Isopentenyl diphosphate <=> di-trans,poly-cis-Undecaprenyl diphosphate + 8 Diphosphate (R06447, EC 2.5.1.31). Catalysed by undecaprenyl diphosphate synthase: uppS (BG87_1940).
* trans,trans-Farnesyl diphosphate <=> all-trans-Octaprenyl diphosphate. trans,trans-Farnesyl diphosphate + 5 Isopentenyl diphosphate <=> all-trans-Octaprenyl diphosphate + 5 Diphosphate (R09248, EC 2.5.1.90). Catalysed by octaprenyl-diphosphate synthase: BG87_1033.
* S-Farnesyl protein <=> Protein C-terminal S-farnesyl-L-cysteine. S-Farnesyl protein + H2O <=> Protein C-terminal S-farnesyl-L-cysteine + Peptide (R09845, EC 3.4.24.84). Catalysed by STE24 endopeptidase: BG87_1569.
* Acyl-carrier protein + Malonyl-CoA <=> Malonyl-[acyl-carrier protein]. Malonyl-CoA + Acyl-carrier protein <=> CoA + Malonyl-[acyl-carrier protein] (R01626, EC 2.3.1.39). Catalysed by [acyl-carrier-protein] S-malonyltransferase: fabD (BG87_1616), mdcH (BG87_2694).
* Acetyl-CoA <=> Malonyl-CoA. ATP + Acetyl-CoA + HCO3- <=> ADP + Orthophosphate + Malonyl-CoA (R00742, EC 6.4.1.2). Catalysed by acetyl-CoA carboxylase, biotin carboxylase subunit: accC (BG87_1055); acetyl-CoA carboxylase carboxyl transferase subunit alpha: accA (BG87_1852), accA (BG87_4423); acetyl-CoA carboxylase carboxyl transferase subunit beta: accD (BG87_3429); acetyl-CoA carboxylase biotin carboxyl carrier protein: accB (BG87_1056).
* Acetaldehyde <=> Acetate. Acetaldehyde + NAD+ + H2O <=> Acetate + NADH + H+ (R00710, EC 1.2.1.3). Catalysed by aldehyde dehydrogenase (NAD+): BG87_2171, BG87_3021.
* Acetate <=> Acetyl-CoA. ATP + Acetate + CoA <=> AMP + Diphosphate + Acetyl-CoA (R00235, EC 6.2.1.1). Catalysed by acetyl-CoA synthetase: BG87_2651, BG87_3670, BG87_4545, acs (BG87_4752).
* Propanoyl-CoA + Acetyl-CoA <=> 2-Methylacetoacetyl-CoA. Propanoyl-CoA + Acetyl-CoA <=> CoA + 2-Methylacetoacetyl-CoA (R00927, EC 2.3.1.16). Catalysed by acetyl-CoA acyltransferase: BG87_2048, BG87_3326.
* cis-beta-D-Glucosyl-2-hydroxycinnamate <=> cis-2-Hydroxycinnamate. cis-beta-D-Glucosyl-2-hydroxycinnamate + H2O <=> cis-2-Hydroxycinnamate + D-Glucose (R04998, EC 3.2.1.21). Catalysed by beta-glucosidase: BG87_3467.
* Acetaldehyde <=> Acetate. Acetaldehyde + NADP+ + H2O <=> Acetate + NADPH + H+ (R00711, EC 1.2.1.-). Catalysed by aldehyde dehydrogenase: acoD (BG87_636).
* Malonyl-CoA <=> Dodecanoyl-[acyl-carrier protein]. Malonyl-CoA + Acetyl-CoA <=> Dodecanoyl-[acyl-carrier protein] (R11671). Catalysed by 3-oxoacyl-[acyl-carrier protein] reductase: fabG (BG87_1617), BG87_2877, BG87_3022, BG87_3894, BG87_4281, BG87_5443; enoyl-[acyl-carrier protein] reductase I: BG87_1886, BG87_4441; [acyl-carrier-protein] S-malonyltransferase: fabD, mdcH.
* Pyruvate <=> Phosphoenolpyruvate. ATP + Pyruvate + H2O <=> AMP + Phosphoenolpyruvate + Orthophosphate (R00199, EC 2.7.9.2). Catalysed by pyruvate, water dikinase: ppsA (BG87_1955).
* Pyruvate <=> Phosphoenolpyruvate. ATP + Pyruvate <=> ADP + Phosphoenolpyruvate (R00200, EC 2.7.1.40). Catalysed by pyruvate kinase: pyk (BG87_3232), pyk (BG87_5325).
* Pyruvate <=> Acetyl-CoA. Pyruvate + CoA + NAD+ <=> Acetyl-CoA + CO2 + NADH + H+ (R00209, EC 1.2.1.104). Catalysed by pyruvate dehydrogenase E1 component subunit alpha: pdhA (BG87_3671); pyruvate dehydrogenase E1 component subunit beta: BG87_3672; pyruvate dehydrogenase E1 component: aceE (BG87_1769), aceE (BG87_3416); dihydrolipoyl dehydrogenase: lpdA; pyruvate dehydrogenase E2 component (dihydrolipoyllysine-residue acetyltransferase): aceF (BG87_1770), BG87_3673.
* Oxaloacetate <=> Phosphoenolpyruvate. GTP + Oxaloacetate <=> GDP + Phosphoenolpyruvate + CO2 (R00431, EC 4.1.1.32). Catalysed by phosphoenolpyruvate carboxykinase (GTP): BG87_2705.
* Oxaloacetate <=> Phosphoenolpyruvate. ITP + Oxaloacetate <=> IDP + Phosphoenolpyruvate + CO2 (R00726, EC 4.1.1.32). Catalysed by phosphoenolpyruvate carboxykinase (GTP): BG87_2705.
* 4-Coumarate <=> 4-Hydroxystyrene. 4-Coumarate <=> 4-Hydroxystyrene + CO2 (R02952, EC 4.1.1.102). Catalysed by flavin prenyltransferase: BG87_951.
* Sinapyl alcohol <=> Syringyl lignin (R03919, EC 1.11.1.21). Catalysed by catalase-peroxidase: katG (BG87_1172).
* L-Tyrosine <=> 3,4-Dihydroxy-L-phenylalanine. L-Tyrosine + Oxygen <=> 3,4-Dihydroxy-L-phenylalanine + H2O (R00731, EC 1.14.18.1). Catalysed by tyrosinase: melO (BG87_3396).
* L-Tyrosine <=> 3-(4-Hydroxyphenyl)pyruvate. L-Tyrosine + 2-Oxoglutarate <=> 3-(4-Hydroxyphenyl)pyruvate + L-Glutamate (R00734, EC 2.6.1.57, 2.6.1.9). Catalysed by histidinol-phosphate aminotransferase: hisC; aromatic-amino-acid transaminase: BG87_4336, BG87_4772, BG87_5025.
* Tyramine <=> Dopamine. Tyramine + Oxygen + NADH + H+ <=> Dopamine + NAD+ + H2O (R02383, EC 1.14.18.1). Catalysed by tyrosinase: melO.
* Coniferyl alcohol <=> Guaiacyl lignin (R02596, EC 1.11.1.21). Catalysed by catalase-peroxidase: katG.
* 4-Coumaryl alcohol <=> p-Hydroxyphenyl lignin (R04007, EC 1.11.1.21). Catalysed by catalase-peroxidase: katG.
* Dimethylallyl diphosphate <=> tRNA containing 6-isopentenyladenosine. Dimethylallyl diphosphate + tRNA adenine <=> Diphosphate + tRNA containing 6-isopentenyladenosine (R01122, EC 2.5.1.75). Catalysed by tRNA dimethylallyltransferase: miaA (BG87_1207).
* Dimethylallyl diphosphate <=> 1-Hydroxy-2-methyl-2-butenyl 4-diphosphate. Dimethylallyl diphosphate + 2 Oxidized ferredoxin + H2O <=> 1-Hydroxy-2-methyl-2-butenyl 4-diphosphate + 2 Reduced ferredoxin + 2 H+ (R08210, EC 1.17.7.4). Catalysed by 4-hydroxy-3-methylbut-2-en-1-yl diphosphate reductase: ispH.
* Menaquinone <=> Menaquinol. Menaquinone + H+ + NADH <=> Menaquinol + NAD+ (R02964, EC 1.6.5.2). Catalysed by NAD(P)H dehydrogenase (quinone): wrbA (BG87_2512), BG87_772.
* Isochorismate <=> Salicylate. Isochorismate <=> Salicylate + Pyruvate (R06602, EC 4.2.99.21). Catalysed by isochorismate pyruvate lyase: pchB (BG87_4573).
* Phylloquinol <=> Phylloquinone. Phylloquinone + NADH + H+ <=> Phylloquinol + NAD+ (R03816, EC 1.6.5.2). Catalysed by NAD(P)H dehydrogenase (quinone): wrbA, BG87_772.
* Diacetyl <=> (S)-Acetoin. Diacetyl + NADH + H+ <=> (S)-Acetoin + NAD+ (R09078, EC 1.1.1.304). Catalysed by meso-butanediol dehydrogenase / (S,S)-butanediol dehydrogenase / diacetyl reductase: BG87_490.
* L-Valine <=> 3-Methyl-2-oxobutanoic acid. L-Valine + Pyruvate <=> 3-Methyl-2-oxobutanoic acid + L-Alanine (R01215, EC 2.6.1.66). Catalysed by alanine-synthesizing transaminase: BG87_2098.
* 2-Oxoglutarate <=> Succinyl-CoA. 2-Oxoglutarate + CoA + NAD+ <=> Succinyl-CoA + CO2 + NADH + H+ (R08549, EC 1.2.1.105). Catalysed by 2-oxoglutarate dehydrogenase E1 component: sucA (BG87_2451); dihydrolipoyl dehydrogenase: lpdA; 2-oxoglutarate dehydrogenase E2 component (dihydrolipoamide succinyltransferase): sucB (BG87_2450).
* L-Glutamate <=> 2-Oxoglutarate. 2 L-Glutamate + NADP+ <=> L-Glutamine + 2-Oxoglutarate + NADPH + H+ (R00114, EC 1.4.1.13). Catalysed by glutamate synthase (NADPH) large chain: BG87_873; glutamate synthase (NADPH) small chain: gltD (BG87_874).
* L-Glutamate <=> L-Glutamyl 5-phosphate. ATP + L-Glutamate <=> ADP + L-Glutamyl 5-phosphate (R00239, EC 2.7.2.11). Catalysed by glutamate 5-kinase: proB (BG87_1037).
* L-Glutamate <=> N-Acetyl-L-glutamate. Acetyl-CoA + L-Glutamate <=> CoA + N-Acetyl-L-glutamate (R00259, EC 2.3.1.1). Catalysed by glutamate N-acetyltransferase / amino-acid N-acetyltransferase: argJ (BG87_1022); amino-acid N-acetyltransferase: argA (BG87_1742).
* N-Acetyl-L-glutamate <=> N-Acetyl-L-glutamate 5-phosphate. ATP + N-Acetyl-L-glutamate <=> ADP + N-Acetyl-L-glutamate 5-phosphate (R02649, EC 2.7.2.8). Catalysed by acetylglutamate kinase: argB (BG87_378).
* Uroporphyrinogen I <=> Coproporphyrinogen I. Uroporphyrinogen I <=> Coproporphyrinogen I + 4 CO2 (R04972, EC 4.1.1.37). Catalysed by uroporphyrinogen decarboxylase: hemE.
* Protoporphyrin <=> Magnesium protoporphyrin. ATP + Protoporphyrin + Magnesium cation + H2O <=> ADP + Orthophosphate + Magnesium protoporphyrin + 2 H+ (R03877, EC 6.6.1.1). Catalysed by magnesium chelatase subunit I: BG87_2306.
* Heme <=> Heme O. Heme + H2O + trans,trans-Farnesyl diphosphate <=> Heme O + Diphosphate (R07411, EC 2.5.1.141). Catalysed by heme o synthase: cyoE (BG87_108).
* Heme O <=> Heme A. Heme O + H2O + 2 Acceptor <=> Heme A + 2 Reduced acceptor (R07412, EC 1.17.99.9). Catalysed by heme a synthase: BG87_109.
* Heme <=> Biliverdin-IX-delta. Heme + 3 Reduced acceptor + 3 Oxygen <=> Biliverdin-IX-delta + CO + Fe2+ + 3 Acceptor + 3 H2O (R11816, EC 1.14.99.58). Catalysed by heme oxygenase (biliverdin-IX-beta and delta-forming): BG87_728.
* 3-Phospho-D-glycerate <=> 3-Phospho-D-glyceroyl phosphate. ATP + 3-Phospho-D-glycerate <=> ADP + 3-Phospho-D-glyceroyl phosphate (R01512, EC 2.7.2.3). Catalysed by phosphoglycerate kinase: BG87_3233.
* 3-Phospho-D-glycerate <=> 3-Phosphonooxypyruvate. 3-Phospho-D-glycerate + NAD+ <=> 3-Phosphonooxypyruvate + NADH + H+ (R01513, EC 1.1.1.95). Catalysed by D-3-phosphoglycerate dehydrogenase / 2-oxoglutarate reductase: BG87_2783, BG87_3733, BG87_415.
* L-Serine <=> Pyruvate. L-Serine <=> Pyruvate + Ammonia (R00220, EC 4.3.1.17, 4.3.1.19). Catalysed by L-serine dehydratase: BG87_3745, BG87_632; threonine dehydratase: psdht (BG87_1993), ilvA (BG87_3343), ilvA (BG87_3885).
* L-Serine <=> O-Phospho-L-serine. O-Phospho-L-serine + H2O <=> L-Serine + Orthophosphate (R00582, EC 3.1.3.3). Catalysed by phosphoserine phosphatase: serB (BG87_2164), BG87_5269.
* O-Phospho-L-serine <=> 3-Phosphonooxypyruvate. O-Phospho-L-serine + 2-Oxoglutarate <=> 3-Phosphonooxypyruvate + L-Glutamate (R04173, EC 2.6.1.52). Catalysed by phosphoserine aminotransferase: serC (BG87_1533), serC (BG87_1875).
* L-Cystathionine <=> L-Homocysteine. L-Cystathionine + H2O <=> L-Homocysteine + Ammonia + Pyruvate (R01286, EC 4.4.1.13). Catalysed by cysteine-S-conjugate beta-lyase: metC (BG87_2163).
* L-Homocysteine <=> L-Methionine. 5-Methyltetrahydrofolate + L-Homocysteine <=> Tetrahydrofolate + L-Methionine (R00946, EC 2.1.1.13). Catalysed by 5-methyltetrahydrofolate--homocysteine methyltransferase: BG87_184, metH (BG87_185).
* 2-(2'-Methylthio)ethylmalic acid <=> 3-(2'-Methylthio)ethylmalic acid (R08620, EC 4.2.1.170). Catalysed by 3-isopropylmalate/(R)-2-methylmalate dehydratase large subunit: leuC.
* 2-Oxo-5-methylthiopentanoic acid <=> Homomethionine. 2-Oxo-5-methylthiopentanoic acid + L-Amino acid <=> Homomethionine + 2-Oxo acid (R08622, EC 2.6.1.-). Catalysed by branched-chain amino acid aminotransferase: ilvE.
* L-Homocysteine <=> L-Methionine. 5-Methyltetrahydropteroyltri-L-glutamate + L-Homocysteine <=> Tetrahydropteroyltri-L-glutamate + L-Methionine (R04405, EC 2.1.1.14). Catalysed by 5-methyltetrahydropteroyltriglutamate--homocysteine methyltransferase: metE (BG87_1505).
* D-Glycerate <=> 2-Phospho-D-glycerate. D-Glycerate + ATP <=> 2-Phospho-D-glycerate + ADP (R08572, EC 2.7.1.165). Catalysed by glycerate 2-kinase: BG87_2022, BG87_5324.
* 2-Phospho-D-glycerate <=> Phosphoenolpyruvate. 2-Phospho-D-glycerate <=> Phosphoenolpyruvate + H2O (R00658, EC 4.2.1.11). Catalysed by enolase 1/2/3: eno (BG87_1799).
* 2-Phospho-D-glycerate <=> 3-Phospho-D-glycerate (R01518, EC 5.4.2.11). Catalysed by 2,3-bisphosphoglycerate-dependent phosphoglycerate mutase: gpmA (BG87_127); 2,3-bisphosphoglycerate-dependent phosphoglycerate mutase: BG87_1133.
* Ammonia <=> Carbamoyl phosphate. ATP + Ammonia + HCO3- <=> ADP + Carbamoyl phosphate + H2O (R00150, EC 2.7.2.2). Catalysed by carbamate kinase: arcC (BG87_2286).
* Ammonia <=> L-Glutamine. L-Glutamine + H2O <=> L-Glutamate + Ammonia (R00256, EC 3.5.1.2, 6.3.5.5). Catalysed by glutaminase: glsA (BG87_4531); carbamoyl-phosphate synthase large subunit: carB; carbamoyl-phosphate synthase small subunit: carA.
* L-Proline <=> (S)-1-Pyrroline-5-carboxylate. L-Proline + NAD+ <=> (S)-1-Pyrroline-5-carboxylate + NADH + H+ (R01248, EC 1.5.1.2). Catalysed by pyrroline-5-carboxylate reductase: proC (BG87_1176).
* L-Proline <=> (S)-1-Pyrroline-5-carboxylate. L-Proline + NADP+ <=> (S)-1-Pyrroline-5-carboxylate + NADPH + H+ (R01251, EC 1.5.1.2). Catalysed by pyrroline-5-carboxylate reductase: proC.
* L-Proline <=> (S)-1-Pyrroline-5-carboxylate. L-Proline + Quinone <=> (S)-1-Pyrroline-5-carboxylate + Hydroquinone (R01253, EC 1.5.5.2). Catalysed by proline dehydrogenase: BG87_1254; RHH-type transcriptional regulator, proline utilization regulon repressor / proline dehydrogenase / delta 1-pyrroline-5-carboxylate dehydrogenase: BG87_586.
* ATP + Glycerol <=> ADP + sn-Glycerol 3-phosphate (R00847, EC 2.7.1.30). Catalysed by glycerol kinase: glpK (BG87_3295).
* ATP + Glycerone <=> ADP + Glycerone phosphate (R01011, EC 2.7.1.29). Catalysed by triose/dihydroxyacetone kinase / FAD-AMP lyase (cyclizing): BG87_2230.
* Links 1-Acylglycerol and Glycerol. 1-Acylglycerol + H2O <=> Glycerol + Fatty acid (R01351, EC 3.1.1.23). Catalysed by acylglycerol lipase: BG87_1548.
* Links D-Glyceraldehyde and D-Glycerate. D-Glyceraldehyde + NAD+ + H2O <=> D-Glycerate + NADH + H+ (R01752, EC 1.2.1.3). Catalysed by aldehyde dehydrogenase (NAD+): BG87_2171, BG87_3021.
* Links Triacylglycerol and 1,2-Diacyl-sn-glycerol. Triacylglycerol + H2O <=> 1,2-Diacyl-sn-glycerol + Fatty acid (R02250, EC 3.1.1.3). Catalysed by triacylglycerol lipase: lip (BG87_3386), lip (BG87_5082).
* CDP-diacylglycerol <=> Phosphatidylserine. CDP-diacylglycerol + L-Serine <=> CMP + Phosphatidylserine (R01800, EC 2.7.8.8). Catalysed by CDP-diacylglycerol---serine O-phosphatidyltransferase: pssA (BG87_2843).
* Phosphatidylserine <=> Phosphatidylethanolamine. Phosphatidylserine <=> Phosphatidylethanolamine + CO2 (R02055, EC 4.1.1.65). Catalysed by phosphatidylserine decarboxylase: BG87_2844.
* Phosphatidate <=> CDP-diacylglycerol. CTP + Phosphatidate <=> Diphosphate + CDP-diacylglycerol (R01799, EC 2.7.7.41). Catalysed by phosphatidate cytidylyltransferase: BG87_1941.
* Phosphatidate <=> 1-Acyl-sn-glycerol 3-phosphate. Phosphatidate + CoA <=> 1-Acyl-sn-glycerol 3-phosphate + Acyl-CoA (R02241, EC 2.3.1.51). Catalysed by 1-acyl-sn-glycerol-3-phosphate acyltransferase: BG87_1366, BG87_3311.
* Phosphatidylcholine <=> 1,2-Diacyl-sn-glycerol. Phosphatidylcholine + H2O <=> 1,2-Diacyl-sn-glycerol + Choline phosphate (R01312, EC 3.1.4.3). Catalysed by phospholipase C: BG87_1666, BG87_225, BG87_3850, BG87_4382, BG87_5200.
* 1,2-Diacyl-sn-glycerol <=> Phosphatidate. ATP + 1,2-Diacyl-sn-glycerol <=> ADP + Phosphatidate (R02240, EC 2.7.1.107). Catalysed by diacylglycerol kinase (ATP): BG87_2854.
* Phosphatidylethanolamine <=> 1,2-Diacyl-sn-glycerol. Phosphatidylethanolamine + H2O <=> 1,2-Diacyl-sn-glycerol + Ethanolamine phosphate (R02052, EC 3.1.4.3). Catalysed by phospholipase C: BG87_1666, BG87_225, BG87_3850, BG87_4382, BG87_5200.
* Phosphatidylethanolamine <=> Phosphatidyl-N-methylethanolamine. S-Adenosyl-L-methionine + Phosphatidylethanolamine <=> S-Adenosyl-L-homocysteine + Phosphatidyl-N-methylethanolamine (R02056, EC 2.1.1.17). Catalysed by phosphatidylethanolamine/phosphatidyl-N-methylethanolamine N-methyltransferase: BG87_1527.
* Phosphatidyl-N-methylethanolamine <=> Phosphatidyl-N-dimethylethanolamine. S-Adenosyl-L-methionine + Phosphatidyl-N-methylethanolamine <=> S-Adenosyl-L-homocysteine + Phosphatidyl-N-dimethylethanolamine (R03424, EC 2.1.1.71). Catalysed by phosphatidylethanolamine/phosphatidyl-N-methylethanolamine N-methyltransferase: BG87_1527.
* Phosphatidyl-N-dimethylethanolamine <=> Phosphatidylcholine. S-Adenosyl-L-methionine + Phosphatidyl-N-dimethylethanolamine <=> S-Adenosyl-L-homocysteine + Phosphatidylcholine (R01320, EC 2.1.1.71). Catalysed by phosphatidylethanolamine/phosphatidyl-N-methylethanolamine N-methyltransferase: BG87_1527.
* ADP <=> ATP. ATP + NDP <=> ADP + Nucleoside triphosphate (R00331, EC 2.7.4.6). Catalysed by nucleoside-diphosphate kinase: BG87_2131.
